One subsystem of AGORA2 Pseudomonas aeruginosa ATCC 14886, a genome-scale metabolic model of Pseudomonas aeruginosa ATCC 14886, version 2.01: 12 reactions and 18 genes.
Reactions are grouped by the subsystem they have in other AGORA2 strains.

reaction | equation | compartment | EC | gene rule | PMID
N-Acyl-D-glucosamine 6-phosphate 2-epimerase | N-Acyl-D-mannosamine 6-phosphate ⇌ N-Acyl-D-glucosamine 6-phosphate | cytoplasm | - | PABE171_RS21600 | -
Hexosaminidase | N,N-diacetylchitobiose + H2O ⇌ 2 N-acetyl-D-glucosamine | cytoplasm | 3.2.1.52 | WP_003122474.1 | -
N-acetylmannosamine 6-phosphate epimerase | N-acetyl-D-mannosamine 6-phosphate(2-) ⇌ N-acetyl-D-glucosamine 6-phosphate(2-) | cytoplasm | 5.1.3.9 | PABE171_RS21600 | -
N-Acetylglucosamine-6-Phosphate Deacetylase | N-acetyl-D-glucosamine 6-phosphate(2-) + H2O → Acetate + D-Glucosamine 6-phosphate | cytoplasm | 3.5.1.25 | WP_003113826.1 or PABE171_RS07035 | -
Glucosamine-6-Phosphate Deaminase | D-Glucosamine 6-phosphate + H2O → D-Fructose 6-phosphate + Ammonium | cytoplasm | 3.5.99.6 | PABE171_RS07030 | -
Glutamine-Fructose-6-Phosphate Transaminase | D-Fructose 6-phosphate + L-glutamine → D-Glucosamine 6-phosphate + L-glutamate | cytoplasm | 2.6.1.16 | 1163392.3.2067.peg | -
CDPglucose 4,6-hydro-lyase | CDPglucose → CDP-4-dehydro-6-deoxy-D-glucose + H2O | cytoplasm | 4.2.1.45 | WP_003123635.1 or PABE171_RS28350 | -
UDPglucosamine 4-epimerase | UDP-glucosamine ⇌ UDP-galactosamine | cytoplasm | - | PABE171_RS04780 or PABE171_RS19620 or PABE171_RS09525 or PABE171_RS09555 or WP_049955767.1 | -
UDP-N-Acetylglucosamine Diphosphorylase | N-Acetyl-D-glucosamine 1-phosphate + H+ + UTP → Diphosphate + UDP-N-acetyl-alpha-D-glucosamine(2-) | cytoplasm | 2.7.7.23 | 1163392.3.2064_5_4.peg | -
UDP-N-Acetylglucosamine 4-Epimerase | UDP-N-acetyl-alpha-D-glucosamine(2-) ⇌ UDP-N-acetyl-D-galactosamine(2-) | cytoplasm | 5.1.3.7 | PABE171_RS19620 or PABE171_RS09525 or PABE171_RS09555 or PABE171_RS04780 or WP_049955767.1 | -
UDP-N-acetylglucosamine acyltransferase | (R)-3-Hydroxytetradecanoyl-[acyl-carrier protein] + UDP-N-acetyl-alpha-D-glucosamine(2-) ⇌ acyl carrier protein + UDP-3-O-(3-hydroxytetradecanoyl)-N-acetylglucosamine | cytoplasm | 2.3.1.129 | PABE171_RS07610 or WP_003092373.1 | -
UDP-N-acetylglucosamine 1-carboxyvinyltransferase (EC 2.5.1.7) | Phosphoenolpyruvate + UDP-N-acetyl-alpha-D-glucosamine(2-) ⇌ phosphate + UDP-N-acetyl-3-O-(1-carboxyvinyl)-D-glucosamine | cytoplasm | 2.5.1.7 | WP_003094332.1 or PABE171_RS24150 | -

Subsystem: Aminosugar metabolism